SRR9219946.asm1 (Gibbons-Lab/2021_microbiome_course_data): Transport, Outer Membrane Porin (part 1 of 2)
Organism: an organism or community that the file does not name
283 reactions and 12 genes.
The model file names no subsystems; reactions are grouped by the subsystem or pathway that their identifiers have in BiGG, VMH, KEGG or MetaCyc, so a group may be only a fragment of its pathway.

- (R)-Propane-1,2-diol [extracellular space] <=> (R)-Propane-1,2-diol [periplasm]. (R)-Propane-1,2-diol transport via diffusion (extracellular to periplasm), encoded by k141_117_131 or k141_131_36 or k141_211_69 or k141_30_62.
- (S)-Propane-1,2-diol [extracellular space] <=> (S)-Propane-1,2-diol [periplasm]. (S)-Propane-1,2-diol transport via diffusion (extracellular to periplasm), encoded by k141_117_131 or k141_131_36 or k141_211_69 or k141_30_62.
- 2',3'-Cyclic AMP [extracellular space] <=> 2',3'-Cyclic AMP [periplasm]. 23cAMP transport via diffusion (extracellular to periplasm), encoded by k141_117_131 or k141_131_36 or k141_211_69 or k141_30_62 or k141_60_350.
- 2',3'-Cyclic CMP [extracellular space] <=> 2',3'-Cyclic CMP [periplasm]. 23cCMP transport via diffusion (extracellular to periplasm), encoded by k141_117_131 or k141_131_36 or k141_211_69 or k141_30_62 or k141_60_350.
- 2',3'-Cyclic GMP [extracellular space] <=> 2',3'-Cyclic GMP [periplasm]. 23cGMP transport via diffusion (extracellular to periplasm), encoded by k141_117_131 or k141_131_36 or k141_211_69 or k141_30_62 or k141_60_350.
- 2',3'-Cyclic UMP [extracellular space] <=> 2',3'-Cyclic UMP [periplasm]. 23cUMP transport via diffusion (extracellular to periplasm), encoded by k141_117_131 or k141_131_36 or k141_211_69 or k141_30_62 or k141_60_350.
- 2,3-diaminopropionate [extracellular space] <=> 2,3-diaminopropionate [periplasm]. 2,3-diaminopropionate transport via diffusion, encoded by k141_117_131 or k141_131_36 or k141_211_69 or k141_30_62 or k141_60_350.
- Meso-2,6-Diaminoheptanedioate [extracellular space] <=> Meso-2,6-Diaminoheptanedioate [periplasm]. Meso-2,6-Diaminoheptanedioate transport via diffusion (extracellular to periplasm), encoded by k141_117_131 or k141_131_36 or k141_211_69 or k141_30_62 or k141_60_350.
- D-Glycerate 2-phosphate [extracellular space] <=> D-Glycerate 2-phosphate [periplasm]. D Glycerate 2 phosphate transport via diffusion extracellular to periplasm, encoded by k141_117_131 or k141_131_36 or k141_211_69 or k141_30_62.
- 3,4-Dihydroxyphenylacetaldehyde [extracellular space] <=> 3,4-Dihydroxyphenylacetaldehyde [periplasm]. Dihydroxyphenylacetaldehyde transport via diffusion (extracellular to periplasm), encoded by k141_117_131 or k141_131_36 or k141_211_69 or k141_30_62 or k141_60_350.
- 3 AMP [extracellular space] <=> 3 AMP [periplasm]. 3AMP transport via diffusion (extracellular to periplasm), encoded by k141_117_131 or k141_131_36 or k141_211_69 or k141_30_62 or k141_60_350.
- 3 CMP [extracellular space] <=> 3 CMP [periplasm]. 3CMP transport via diffusion (extracellular to periplasm), encoded by k141_117_131 or k141_131_36 or k141_211_69 or k141_30_62 or k141_60_350.
- Guanosine 3 phosphate [extracellular space] <=> Guanosine 3 phosphate [periplasm]. 3GMP transport via diffusion (extracellular to periplasm), encoded by k141_117_131 or k141_131_36 or k141_211_69 or k141_30_62 or k141_60_350.
- L-alanine-D-glutamate-meso-2,6-diaminoheptanedioate [extracellular space] <=> L-alanine-D-glutamate-meso-2,6-diaminoheptanedioate [periplasm]. LalaDgluMdap (tripeptide) transport via diffusion (extracellular to periplasm), encoded by k141_117_131 or k141_131_36 or k141_211_69 or k141_30_62 or k141_60_350.
- 3-Phospho-D-glycerate [extracellular space] <=> 3-Phospho-D-glycerate [periplasm]. 3 Phospho D glycerate transport via diffusion extracellular to periplasm, encoded by k141_117_131 or k141_131_36 or k141_211_69 or k141_30_62.
- 3 UMP [extracellular space] <=> 3 UMP [periplasm]. 3UMP transport via diffusion (extracellular to periplasm), encoded by k141_117_131 or k141_131_36 or k141_211_69 or k141_30_62 or k141_60_350.
- 3 Hydroxyphenylacetic acid C8H8O3 [extracellular space] <=> 3 Hydroxyphenylacetic acid C8H8O3 [periplasm]. 3 hydroxyphenylacetic acid transport via diffusion extracellular to periplasm, encoded by k141_117_131 or k141_131_36 or k141_211_69 or k141_30_62.
- 4-Hydroxyphenylacetaldehyde [extracellular space] <=> 4-Hydroxyphenylacetaldehyde [periplasm]. 4-hydroxyphenylacetaldehyde transport via diffusion (extracellular to periplasm), encoded by k141_117_131 or k141_131_36 or k141_211_69 or k141_30_62 or k141_60_350.
- L-alanine-D-glutamate-meso-2,6-diaminoheptanedioate-D-alanine [extracellular space] <=> L-alanine-D-glutamate-meso-2,6-diaminoheptanedioate-D-alanine [periplasm]. LalaDgluMdapDala (pentapeptide) transport via diffusion (extracellular to periplasm), encoded by k141_117_131 or k141_131_36 or k141_211_69 or k141_30_62 or k141_60_350.
- 4 Hydroxyphenylacetic acid C8H8O3 [extracellular space] <=> 4 Hydroxyphenylacetic acid C8H8O3 [periplasm]. 4 hydroxyphenylacetate transport via diffusion extracellular to periplasm, encoded by k141_117_131 or k141_131_36 or k141_211_69 or k141_30_62.
- 5-Dehydro-D-gluconate [extracellular space] <=> 5-Dehydro-D-gluconate [periplasm]. 5-Dehydro-D-gluconate transport via diffusion (extracellular to periplasm), encoded by k141_117_131 or k141_131_36 or k141_211_69 or k141_30_62 or k141_60_350.
- 5-Methylthio-D-ribose [extracellular space] <=> 5-Methylthio-D-ribose [periplasm]. 5-Methylthio-D-ribose transport via proton diffusion (extracellular to periplasm), encoded by k141_117_131 or k141_131_36 or k141_211_69 or k141_30_62.
- 4-Aminobutanoate [extracellular space] <=> 4-Aminobutanoate [periplasm]. 4-aminobutyrate transport via diffusion (extracellular to periplasm), encoded by k141_117_131 or k141_131_36 or k141_211_69 or k141_30_62 or k141_60_350.
- Acetoacetate [extracellular space] <=> Acetoacetate [periplasm]. Acetoacetate transport via diffusion (extracellular to periplasm), encoded by k141_117_131 or k141_131_36 or k141_211_69 or k141_30_62.
- Acetaldehyde [extracellular space] <=> Acetaldehyde [periplasm]. Acetaldehyde transport via diffusion (extracellular to periplasm), encoded by k141_117_131 or k141_131_36 or k141_211_69 or k141_30_62 or k141_60_350.
- N-Acetyl-D-galactosamine 1-phosphate [extracellular space] <=> N-Acetyl-D-galactosamine 1-phosphate [periplasm]. N-acetyl-D-galactosamine 1-phosphate transport via diffusion (extracellular to periplasm), encoded by k141_117_131 or k141_131_36 or k141_211_69 or k141_30_62 or k141_60_350.
- N-Acetyl-D-galactosamine [extracellular space] <=> N-Acetyl-D-galactosamine [periplasm]. N-acetyl-D-galactosamine transport via diffusion (extracellular to periplasm), encoded by k141_117_131 or k141_131_36 or k141_211_69 or k141_30_62 or k141_60_350.
- N-Acetyl-D-glucosamine 1-phosphate [extracellular space] <=> N-Acetyl-D-glucosamine 1-phosphate [periplasm]. N-acetyl-D-glucosamine 1-phosphate transport via diffusion (extracellular to periplasm), encoded by k141_117_131 or k141_131_36 or k141_211_69 or k141_30_62 or k141_60_350.
- N-Acetyl-D-glucosamine [extracellular space] <=> N-Acetyl-D-glucosamine [periplasm]. N-Acetyl-D-glucosamine transport via diffusion (extracellular to periplasm), encoded by k141_117_131 or k141_131_36 or k141_211_69 or k141_30_62 or k141_60_350.
- N-Acetyl-D-mannosamine [extracellular space] <=> N-Acetyl-D-mannosamine [periplasm]. N-acetyl-D-mannosamine transport via diffusion (extracellular to periplasm), encoded by k141_117_131 or k141_131_36 or k141_211_69 or k141_30_62 or k141_60_350.
- N-Acetylmuramate [extracellular space] => N-Acetylmuramate [periplasm]. N-acetylmuramate transport via diffusion (extracellular to periplasm), encoded by k141_117_131 or k141_131_36 or k141_211_69 or k141_30_62 or k141_60_350.
- Cis-Aconitate [extracellular space] <=> Cis-Aconitate [periplasm]. Cisaconitat transport via diffusion extracellular to periplasm, encoded by k141_117_131 or k141_131_36 or k141_211_69 or k141_30_62.
- O-Acetyl-L-serine [extracellular space] <=> O-Acetyl-L-serine [periplasm]. O-Acetyl-L-serine transport via diffusion (extracellular to periplasm), encoded by k141_117_131 or k141_131_36 or k141_211_69 or k141_30_62 or k141_60_350.
- Acetate [extracellular space] <=> Acetate [periplasm]. Acetate transport via diffusion (extracellular to periplasm), encoded by k141_117_131 or k141_131_36 or k141_211_69 or k141_30_62 or k141_60_350.
- Adenine [extracellular space] <=> Adenine [periplasm]. Adenine transport via diffusion (extracellular to periplasm), encoded by k141_117_131 or k141_131_36 or k141_211_69 or k141_30_62 or k141_60_350.
- 2-Aminoethylphosphonate [extracellular space] <=> 2-Aminoethylphosphonate [periplasm]. AEP transport via diffusion extracellular to periplasm, encoded by k141_117_131 or k141_131_36 or k141_211_69 or k141_30_62.
- Agmatine [extracellular space] <=> Agmatine [periplasm]. Agmatine transport via diffusion (extracellular to periplasm), encoded by k141_117_131 or k141_131_36 or k141_211_69 or k141_30_62 or k141_60_350.
- Aminoimidazole-riboside [extracellular space] <=> Aminoimidazole-riboside [periplasm]. Aminoimidazole riboside transport via diffusion extracellular to periplasm, encoded by k141_117_131 or k141_131_36 or k141_211_69 or k141_30_62.
- 2-Oxoglutarate [extracellular space] <=> 2-Oxoglutarate [periplasm]. Alpha-ketoglutarate transport via diffusion (extracellular to periplasm), encoded by k141_117_131 or k141_131_36 or k141_211_69 or k141_30_62 or k141_60_350.
- D-Alanyl-D-alanine [extracellular space] <=> D-Alanyl-D-alanine [periplasm]. D-alanyl-D-alanine (DalaDala) transport via diffusion (extracellular to periplasm), encoded by k141_117_131 or k141_131_36 or k141_211_69 or k141_30_62 or k141_60_350.
- L-Alanine [extracellular space] <=> L-Alanine [periplasm]. L-alanine transport via diffusion (extracellular to periplasm), encoded by k141_117_131 or k141_131_36 or k141_211_69 or k141_30_62 or k141_60_350.
- Allantoin [extracellular space] <=> Allantoin [periplasm]. Allantoin transport via diffusion (extracellular to periplasm), encoded by k141_117_131 or k141_131_36 or k141_211_69 or k141_30_62.
- D-Allose [extracellular space] <=> D-Allose [periplasm]. Allose transport via diffusion (extracellular to periplasm), encoded by k141_117_131 or k141_131_36 or k141_211_69 or k141_30_62 or k141_60_350.
- AMP [extracellular space] <=> AMP [periplasm]. AMP transport via diffusion (extracellular to periplasm), encoded by k141_117_131 or k141_131_36 or k141_211_69 or k141_30_62 or k141_60_350.
- N-Acetyl-D-glucosamine(anhydrous)N-Acetylmuramic acid [extracellular space] <=> N-Acetyl-D-glucosamine(anhydrous)N-Acetylmuramic acid [periplasm]. GlcNAc-anhMurNAc transport via diffusion (extracellular to periplasm), encoded by k141_117_131 or k141_131_36 or k141_211_69 or k141_30_62 or k141_60_350.
- Arbutin [extracellular space] => Arbutin [periplasm]. Arbutin transport via diffusion (extracellular to periplasm), encoded by k141_117_131 or k141_131_36 or k141_211_69 or k141_30_62.
- L-Arabinose [extracellular space] <=> L-Arabinose [periplasm]. L-arabinose transport via diffusion (extracellular to periplasm), encoded by k141_117_131 or k141_131_36 or k141_211_69 or k141_30_62 or k141_60_350.
- L-Arginine [extracellular space] <=> L-Arginine [periplasm]. L-arginine transport via diffusion (extracellular to periplasm), encoded by k141_117_131 or k141_131_36 or k141_211_69 or k141_30_62 or k141_60_350.
- L-Ascorbate [extracellular space] <=> L-Ascorbate [periplasm]. L-ascorbate transport via diffusion (extracellular to periplasm), encoded by k141_117_131 or k141_131_36 or k141_211_69 or k141_30_62 or k141_60_350.
- L-Asparagine [extracellular space] <=> L-Asparagine [periplasm]. L-asparagine transport via diffusion (extracellular to periplasm), encoded by k141_117_131 or k141_131_36 or k141_211_69 or k141_30_62 or k141_60_350.
- Arsenite [extracellular space] <=> Arsenite [periplasm]. Arsenite transport via diffusion (extracellular to periplasm), encoded by k141_117_131 or k141_131_36 or k141_211_69 or k141_30_62 or k141_60_350.
- L-Aspartate [extracellular space] <=> L-Aspartate [periplasm]. L-aspartate transport via diffusion (extracellular to periplasm), encoded by k141_117_131 or k141_131_36 or k141_211_69 or k141_30_62 or k141_60_350.
- Beta-Alanine [extracellular space] <=> Beta-Alanine [periplasm]. Beta-alanine transport via diffusion (extracellular to periplasm), encoded by k141_117_131 or k141_131_36 or k141_211_69 or k141_30_62 or k141_60_350.
- Butanesulfonate [extracellular space] <=> Butanesulfonate [periplasm]. Butanesulfonate transport via diffusion (extracellular to periplasm), encoded by k141_117_131 or k141_131_36 or k141_211_69 or k141_30_62 or k141_60_350.
- Butyrate (n-C4:0) [extracellular space] <=> Butyrate (n-C4:0) [periplasm]. Butyrate transport via diffusion (extracellular to periplasm), encoded by k141_117_131 or k141_131_36 or k141_211_69 or k141_30_62 or k141_60_350.
- Calcium [extracellular space] <=> Calcium [periplasm]. Calcium (Ca+2) transport via diffusion (extracellular to periplasm) (EC 3.6.3.8), encoded by k141_117_131 or k141_131_36 or k141_211_69 or k141_30_62 or k141_60_350.
- Cadmium [extracellular space] <=> Cadmium [periplasm]. Cadmium (Cd+2) transport via diffusion (extracellular to periplasm), encoded by k141_117_131 or k141_131_36 or k141_211_69 or k141_30_62 or k141_60_350.
- Cys Gly [extracellular space] <=> Cys Gly [periplasm]. L-Cysteinylglycine transport via diffusion (extracellular to periplasm), encoded by k141_117_131 or k141_131_36 or k141_211_69 or k141_30_62 or k141_60_350.
- Choline [extracellular space] <=> Choline [periplasm]. Choline transport via diffusion (extracellular to periplasm), encoded by k141_117_131 or k141_131_36 or k141_211_69 or k141_30_62 or k141_60_350.
- N,N'-diacetylchitobiose [extracellular space] <=> N,N'-diacetylchitobiose [periplasm]. Chitobiose transport via diffusion (extracellular to periplasm), encoded by k141_117_131 or k141_131_36 or k141_211_69 or k141_30_62 or k141_66_120.
- Citrate [extracellular space] <=> Citrate [periplasm]. Citrate transport via diffusion (extracellular to periplasm), encoded by k141_117_131 or k141_131_36 or k141_211_69 or k141_30_62.
- Cellobiose [extracellular space] <=> Cellobiose [periplasm]. Cellobiose transport transport via diffusion extracellular to periplasm, encoded by k141_117_131 or k141_131_36 or k141_211_69 or k141_30_62.
- Chloride [extracellular space] <=> Chloride [periplasm]. Chloride (Cl-1) transport via diffusion (extracellular to periplasm), encoded by k141_117_131 or k141_131_36 or k141_211_69 or k141_30_62 or k141_60_350.
- CMP [extracellular space] <=> CMP [periplasm]. CMP transport via diffusion (extracellular to periplasm), encoded by k141_117_131 or k141_131_36 or k141_211_69 or k141_30_62 or k141_60_350.
- Chloramphenicol [extracellular space] <=> Chloramphenicol [periplasm]. Chloramphenicol transport via diffusion (extracellular to periplasm), encoded by k141_117_131 or k141_131_36 or k141_211_69 or k141_30_62.
- CO2 [extracellular space] <=> CO2 [periplasm]. CO2 transport via diffusion (extracellular to periplasm), encoded by k141_117_131 or k141_131_36 or k141_211_69 or k141_30_62 or k141_60_350 (can also be spontaneous).
- Co2+ [extracellular space] <=> Co2+ [periplasm]. Cobalt (Co+2) transport via diffusion (extracellular to periplasm), encoded by k141_117_131 or k141_131_36 or k141_211_69 or k141_30_62 or k141_60_350.
- L-Carnitine [extracellular space] <=> L-Carnitine [periplasm]. L-carnitine transport via diffusion (extracellular to periplasm), encoded by k141_117_131 or k141_131_36 or k141_211_69 or k141_30_62 or k141_60_350.
- Cytosine [extracellular space] <=> Cytosine [periplasm]. Cytosine transport via diffusion (extracellular to periplasm), encoded by k141_117_131 or k141_131_36 or k141_211_69 or k141_30_62 or k141_60_350.
- Copper [extracellular space] <=> Copper [periplasm]. Copper (Cu+2) transport via diffusion (extracellular to periplasm), encoded by k141_117_131 or k141_131_36 or k141_211_69 or k141_30_62 or k141_60_350.
- Cu+ [extracellular space] <=> Cu+ [periplasm]. Copper (Cu+1) transport via diffusion (extracellular to periplasm), encoded by k141_117_131 or k141_131_36 or k141_211_69 or k141_30_62 or k141_60_350.
- Hydrogen cyanide [extracellular space] <=> Hydrogen cyanide [periplasm]. Cyanide transport via diffusion (extracellular to periplasm), encoded by k141_117_131 or k141_131_36 or k141_211_69 or k141_30_62 or k141_60_350.
- Cyanate [extracellular space] <=> Cyanate [periplasm]. Cyanate transport via diffusion (extracellular to periplasm), encoded by k141_117_131 or k141_131_36 or k141_211_69 or k141_30_62 or k141_60_350.
- D-Cysteine [extracellular space] <=> D-Cysteine [periplasm]. D-cysteine transport via diffusion (extracellular to periplasm), encoded by k141_117_131 or k141_131_36 or k141_211_69 or k141_30_62 or k141_60_350.
- L-Cysteine [extracellular space] <=> L-Cysteine [periplasm]. L-cysteine transport via diffusion (extracellular to periplasm), encoded by k141_117_131 or k141_131_36 or k141_211_69 or k141_30_62 or k141_60_350.
- Cytidine [extracellular space] <=> Cytidine [periplasm]. Cytidine transport via diffusion (extracellular to periplasm), encoded by k141_117_131 or k141_131_36 or k141_211_69 or k141_30_62 or k141_60_350.
- D-Alanine [extracellular space] <=> D-Alanine [periplasm]. D-Alanine transport via diffusion (extracellular to periplasm), encoded by k141_117_131 or k141_131_36 or k141_211_69 or k141_30_62 or k141_60_350.
- DAMP [extracellular space] <=> DAMP [periplasm]. DAMP transport via diffusion (extracellular to periplasm), encoded by k141_117_131 or k141_131_36 or k141_211_69 or k141_30_62 or k141_60_350.
- 1,5-Diaminopentane [extracellular space] <=> 1,5-Diaminopentane [periplasm]. 1,5-Diaminopentane transport via diffusion (extracellular to periplasm), encoded by k141_117_131 or k141_131_36 or k141_211_69 or k141_30_62 or k141_60_350.
- D Arabinose [extracellular space] <=> D Arabinose [periplasm]. D-arabinose transport via diffusion (extracellular to periplasm), encoded by k141_117_131 or k141_131_36 or k141_211_69 or k141_30_62.
- Decanoate (n-C10:0) [extracellular space] <=> Decanoate (n-C10:0) [periplasm]. Decanoate transport via diffusion (extracellular to periplasm), encoded by k141_117_131 or k141_131_36 or k141_211_69 or k141_30_62 or k141_60_350.
- DCMP [extracellular space] <=> DCMP [periplasm]. DCMP transport via diffusion (extracellular to periplasm), encoded by k141_117_131 or k141_131_36 or k141_211_69 or k141_30_62 or k141_60_350.
- 2-Dehydro-3-deoxy-D-gluconate [extracellular space] <=> 2-Dehydro-3-deoxy-D-gluconate [periplasm]. 2-dehydro-3-deoxy-D-gluconate transport via diffusion (extracellular to periplasm), encoded by k141_117_131 or k141_131_36 or k141_211_69 or k141_30_62 or k141_60_350.
- DGMP [extracellular space] <=> DGMP [periplasm]. DGMP transport via diffusion (extracellular to periplasm), encoded by k141_117_131 or k141_131_36 or k141_211_69 or k141_30_62 or k141_60_350.
- Deoxyguanosine [extracellular space] <=> Deoxyguanosine [periplasm]. Deoxyguanosine transport via diffusion (extracellular to periplasm), encoded by k141_117_131 or k141_131_36 or k141_211_69 or k141_30_62 or k141_60_350.
- Dihydroxyacetone [extracellular space] <=> Dihydroxyacetone [periplasm]. Dihydroxyacetone transport via diffusion (extracellular to periplasm), encoded by k141_117_131 or k141_131_36 or k141_211_69 or k141_30_62 or k141_60_350.
- DIMP C10H12N4O7P [extracellular space] <=> DIMP C10H12N4O7P [periplasm]. DIMP transport via diffusion (extracellular to periplasm), encoded by k141_117_131 or k141_131_36 or k141_211_69 or k141_30_62 or k141_60_350.
- Deoxyinosine [extracellular space] <=> Deoxyinosine [periplasm]. Deoxyinosine transport via diffusion (extracellular to periplasm), encoded by k141_117_131 or k141_131_36 or k141_211_69 or k141_30_62 or k141_60_350.
- Dimethyl sulfoxide [extracellular space] <=> Dimethyl sulfoxide [periplasm]. Dimethyl sulfoxide transport via diffusion (extracellular to periplasm), encoded by k141_117_131 or k141_131_36 or k141_211_69 or k141_30_62 or k141_60_350.
- Dimethyl sulfide [extracellular space] <=> Dimethyl sulfide [periplasm]. Dimethyl sulfide transport via diffusion (extracellular to periplasm), encoded by k141_117_131 or k141_131_36 or k141_211_69 or k141_30_62 or k141_60_350.
- Dopamine [extracellular space] <=> Dopamine [periplasm]. Dopamine transport via diffusion (extracellular to periplasm), encoded by k141_117_131 or k141_131_36 or k141_211_69 or k141_30_62 or k141_60_350.
- Doxorubicin [extracellular space] <=> Doxorubicin [periplasm]. Doxorubicin transport via diffusion (extracellular to periplasm), encoded by k141_117_131 or k141_131_36 or k141_211_69 or k141_30_62.
- Deoxyribose [extracellular space] <=> Deoxyribose [periplasm]. Deoxyribose transport via diffusion extracellular to periplasm, encoded by k141_117_131 or k141_131_36 or k141_211_69 or k141_30_62.
- D-Serine [extracellular space] <=> D-Serine [periplasm]. D-serine transport via diffusion (extracellular to periplasm), encoded by k141_117_131 or k141_131_36 or k141_211_69 or k141_30_62 or k141_60_350.
- DTMP [extracellular space] <=> DTMP [periplasm]. DTMP transport via diffusion (extracellular to periplasm), encoded by k141_117_131 or k141_131_36 or k141_211_69 or k141_30_62 or k141_60_350.
- DUMP [extracellular space] <=> DUMP [periplasm]. DUMP transport via diffusion (extracellular to periplasm), encoded by k141_117_131 or k141_131_36 or k141_211_69 or k141_30_62 or k141_60_350.
- D-Xylonate [extracellular space] <=> D-Xylonate [periplasm]. D-xylonate transport via diffusion (extracellular), encoded by k141_117_131 or k141_131_36 or k141_30_62.
- D-Lactate [extracellular space] <=> D-Lactate [periplasm]. D-lactate transport via diffusion (extracellular to periplasm), encoded by k141_117_131 or k141_131_36 or k141_211_69 or k141_30_62 or k141_60_350.
- Ethanolamine [extracellular space] <=> Ethanolamine [periplasm]. Ethanolamine transport via diffusion (extracellular), encoded by k141_117_131 or k141_131_36 or k141_211_69 or k141_30_62 or k141_60_350.
- Ethanesulfonate [extracellular space] <=> Ethanesulfonate [periplasm]. Ethanesulfonate transport via diffusion (extracellular to periplasm), encoded by k141_117_131 or k141_131_36 or k141_211_69 or k141_30_62 or k141_60_350.
- Ethanol [extracellular space] <=> Ethanol [periplasm]. Ethanol transport via diffusion (extracellular to periplasm), encoded by k141_117_131 or k141_131_36 or k141_211_69 or k141_30_62 or k141_60_350.
- D-Fructose 6-phosphate [extracellular space] <=> D-Fructose 6-phosphate [periplasm]. Fructose 6-phosphate transport via diffusion (extracellular to periplasm), encoded by k141_117_131 or k141_131_36 or k141_211_69 or k141_30_62 or k141_60_350.
- Formaldehyde [extracellular space] <=> Formaldehyde [periplasm]. Formaldehyde transport via diffusion (extracellular to periplasm), encoded by k141_117_131 or k141_131_36 or k141_211_69 or k141_30_62 or k141_60_350.
- Fe2+ [extracellular space] <=> Fe2+ [periplasm]. Iron (II) transport via diffusion (extracellular to periplasm), encoded by k141_117_131 or k141_131_36 or k141_211_69 or k141_30_62 or k141_53_148 or k141_60_350.
- Iron (Fe3+) [extracellular space] <=> Iron (Fe3+) [periplasm]. Iron (III) transport via diffusion (extracellular to periplasm), encoded by k141_117_131 or k141_131_36 or k141_211_69 or k141_30_62 or k141_60_350.
- Formamide [extracellular space] <=> Formamide [periplasm]. Formamide transport via diffusion extracellular to periplasm, encoded by k141_117_131 or k141_131_36 or k141_211_69 or k141_30_62.
- Formate [extracellular space] <=> Formate [periplasm]. Formate transport via diffusion (extracellular to periplasm), encoded by k141_117_131 or k141_131_36 or k141_211_69 or k141_30_62 or k141_60_350.
- D-Fructuronate [extracellular space] <=> D-Fructuronate [periplasm]. D-fructuronate transport via diffusion (extracellular), encoded by k141_117_131 or k141_131_36 or k141_211_69 or k141_30_62 or k141_60_350.
- D-Fructose [extracellular space] <=> D-Fructose [periplasm]. D-fructose transport via diffusion (extracellular to periplasm), encoded by k141_117_131 or k141_131_36 or k141_211_69 or k141_30_62 or k141_60_350.
- L-Fucose [extracellular space] <=> L-Fucose [periplasm]. L-fucose transport via diffusion (extracellular to periplasm), encoded by k141_117_131 or k141_131_36 or k141_211_69 or k141_30_62 or k141_60_350.
- Fumarate [extracellular space] <=> Fumarate [periplasm]. Fumarate transport via diffusion (extracellular to periplasm), encoded by k141_117_131 or k141_131_36 or k141_211_69 or k141_30_62 or k141_60_350.
- Fusidic acid [extracellular space] <=> Fusidic acid [periplasm]. Fusidic acid transport via diffusion (extracellular to periplasm), encoded by k141_117_131 or k141_131_36 or k141_211_69 or k141_30_62.
- D-Glucose 1-phosphate [extracellular space] <=> D-Glucose 1-phosphate [periplasm]. D-glucose 1-phosphate transport via diffusion, encoded by k141_117_131 or k141_131_36 or k141_211_69 or k141_30_62 or k141_60_350.
- Sn-Glycero-3-phosphocholine [extracellular space] <=> Sn-Glycero-3-phosphocholine [periplasm]. Glycero-3-phosphocholine transport via diffusion (extracellular to periplasm), encoded by k141_117_131 or k141_131_36 or k141_211_69 or k141_30_62 or k141_60_350.
- Sn-Glycero-3-phosphoethanolamine [extracellular space] <=> Sn-Glycero-3-phosphoethanolamine [periplasm]. Glycero-3-phosphoethanolamine transport via diffusion (extracellular to periplasm), encoded by k141_117_131 or k141_131_36 or k141_211_69 or k141_30_62 or k141_60_350.
- Glycerophosphoglycerol [extracellular space] <=> Glycerophosphoglycerol [periplasm]. Glycerophoglycerol transport via diffusion (extracellular to periplasm), encoded by k141_117_131 or k141_131_36 or k141_211_69 or k141_30_62 or k141_60_350.
- Sn-Glycero-3-phospho-1-inositol [extracellular space] <=> Sn-Glycero-3-phospho-1-inositol [periplasm]. Glycero-3-phospho-1-inositol transport via diffusion (extracellular to periplasm), encoded by k141_117_131 or k141_131_36 or k141_211_69 or k141_30_62 or k141_60_350.
- Glycerophosphoserine [extracellular space] <=> Glycerophosphoserine [periplasm]. Glycerophosphserine transport via diffusion (extracellular to periplasm), encoded by k141_117_131 or k141_131_36 or k141_211_69 or k141_30_62 or k141_60_350.
- D-Glucose 6-phosphate [extracellular space] <=> D-Glucose 6-phosphate [periplasm]. Glucose 6-phosphate transport via diffusion (extracellular to periplasm), encoded by k141_117_131 or k141_131_36 or k141_211_69 or k141_30_62 or k141_60_350.
- Alpha-D-Galactose 1-phosphate [extracellular space] <=> Alpha-D-Galactose 1-phosphate [periplasm]. D-galactose 1-phosphate transport via diffusion (extracellular to periplasm), encoded by k141_117_131 or k141_131_36 or k141_211_69 or k141_30_62 or k141_60_350.
- D Galactosamine C6H13NO5 [extracellular space] <=> D Galactosamine C6H13NO5 [periplasm]. D Galactosamine transport transport via diffusion extracellular to periplasm, encoded by k141_117_131 or k141_131_36 or k141_211_69 or k141_30_62.
- Beta D-Galactose [extracellular space] <=> Beta D-Galactose [periplasm]. Beta D-galactose transport via diffusion (extracellular to periplasm), encoded by k141_117_131 or k141_131_36 or k141_211_69 or k141_30_62 or k141_60_350.
- L-Galactonate [extracellular space] <=> L-Galactonate [periplasm]. L-galactonate transport via diffusion (extracellular to periplasm), encoded by k141_117_131 or k141_131_36 or k141_211_69 or k141_30_62 or k141_60_350.
- D-Galactonate [extracellular space] <=> D-Galactonate [periplasm]. D-galactonate transport via diffusion (extracellular to periplasm), encoded by k141_117_131 or k141_131_36 or k141_211_69 or k141_30_62 or k141_60_350.
- D-Galactarate [extracellular space] <=> D-Galactarate [periplasm]. D-galactarte transport via diffusion (extracellular to periplasm), encoded by k141_117_131 or k141_131_36 or k141_211_69 or k141_30_62 or k141_60_350.
- Galactitol [extracellular space] <=> Galactitol [periplasm]. Galactitol transport via diffusion (extracellular to periplasm), encoded by k141_117_131 or k141_131_36 or k141_211_69 or k141_30_62 or k141_60_350.
- D-Galacturonate [extracellular space] <=> D-Galacturonate [periplasm]. D-galacturonate transport via diffusion (extracellular to periplasm), encoded by k141_117_131 or k141_131_36 or k141_211_69 or k141_30_62 or k141_60_350.
- D-Galactose [extracellular space] <=> D-Galactose [periplasm]. D-galactose transport via diffusion (extracellular to periplasm), encoded by k141_117_131 or k141_131_36 or k141_211_69 or k141_30_62 or k141_60_350.
- D-Glucosamine 6-phosphate [extracellular space] <=> D-Glucosamine 6-phosphate [periplasm]. D-glucosamine 6-phosphate transport via diffusion (extracellular to periplasm), encoded by k141_117_131 or k141_131_36 or k141_211_69 or k141_30_62 or k141_60_350.
- D-Glucosamine [extracellular space] <=> D-Glucosamine [periplasm]. D-glucosamine transport via diffusion (extracellular to periplasm), encoded by k141_117_131 or k141_131_36 or k141_211_69 or k141_30_62 or k141_60_350.
- Gamma-butyrobetaine [extracellular space] <=> Gamma-butyrobetaine [periplasm]. Gamma-butyrobetaine transport via diffusion (extracellular to periplasm), encoded by k141_117_131 or k141_131_36 or k141_211_69 or k141_30_62.
- GDP [extracellular space] <=> GDP [periplasm]. GDP transport via diffusion (extracellular to periplasm), encoded by k141_117_131 or k141_131_36 or k141_211_69 or k141_30_62 or k141_60_350.
- D-Gluconate [extracellular space] <=> D-Gluconate [periplasm]. D-gluconate transport via diffusion (extracellular to periplasm), encoded by k141_117_131 or k141_131_36 or k141_211_69 or k141_30_62 or k141_60_350.
- D-Glucarate [extracellular space] <=> D-Glucarate [periplasm]. D-glucarate transport via diffusion (extracellular to periplasm), encoded by k141_117_131 or k141_131_36 or k141_211_69 or k141_30_62 or k141_60_350.
- D-Glucuronate 1-phosphate [extracellular space] <=> D-Glucuronate 1-phosphate [periplasm]. D-glucuronate 1-phosphate transport via diffusion (extracellular to periplasm), encoded by k141_117_131 or k141_131_36 or k141_211_69 or k141_30_62 or k141_60_350.
- D-Glucuronate [extracellular space] <=> D-Glucuronate [periplasm]. D-glucuronat transport via diffusion (extracellular to periplasm), encoded by k141_117_131 or k141_131_36 or k141_211_69 or k141_30_62 or k141_60_350.
- D-Glucose [extracellular space] <=> D-Glucose [periplasm]. Glucose transport via diffusion (extracellular to periplasm), encoded by k141_117_131 or k141_131_36 or k141_211_69 or k141_30_62.
- L-Glutamine [extracellular space] <=> L-Glutamine [periplasm]. L-glutamine transport via diffusion (extracellular to periplasm), encoded by k141_117_131 or k141_131_36 or k141_211_69 or k141_30_62 or k141_60_350.
- L-Glutamate [extracellular space] <=> L-Glutamate [periplasm]. L-glutamate transport via diffusion (extracellular to periplasm), encoded by k141_117_131 or k141_131_36 or k141_211_69 or k141_30_62 or k141_60_350.